Organism: Escherichia coli K-12 MG1655
Source: ECMDB

## Proteins
1-acyl-sn-glycerol-3-phosphate acyltransferase (plsC, b3018, P26647); Acyl carrier protein (acpP, b1094, P0A6A8); CDP-diacylglycerol--serine O-phosphatidyltransferase (pssA, b2585, P23830); Glycerol-3-phosphate acyltransferase (plsB, b4041, P0A7A7); Glycerol-3-phosphate dehydrogenase [NAD(P)+] (gpsA, b3608, P0A6S7); Phosphatidate cytidylyltransferase (cdsA, b0175, P0ABG1); Phosphatidylserine decarboxylase proenzyme (psd, b4160, P0A8K1)

## Metabolites
CDP-DG(19:1(9Z)/12:0); Carbon dioxide; Coenzyme A; Cytidine monophosphate; Cytidine triphosphate; DG(19:1(9Z)/12:0/0:0); DG(19:1(9Z)/18:1(9Z)/0:0); Dihydroxyacetone phosphate; Glycerol 3-phosphate; Hydrogen ion; L-Serine; LPA(18:1(9Z)/0:0); NADP; NADPH; Octadecenoyl-CoA (N-C18:1CoA); PE(19:iso/12:0); PS(19:iso/12:0); Pyrophosphate; Stearoyl-CoA

## Reactions of these enzymes among the pathway's metabolites
1. Dihydroxyacetone phosphate + Hydrogen Ion + NADPH => NADP + Glycerol 3-phosphate; enzyme: Glycerol-3-phosphate dehydrogenase [NAD(P)+] (gpsA)
2. DG(19:1(9Z)/12:0/0:0) + Cytidine triphosphate + Hydrogen Ion => CDP-DG(19:1(9Z)/12:0) + Pyrophosphate; enzyme: Phosphatidate cytidylyltransferase (cdsA)

Pathway: phospholipid biosynthesis (PE(19:iso/12:0)) (PW001787)